Drug metabolism - cytochrome P450 in Levilactobacillus brevis
Subsystem of Lactobacillus brevis strain Lb1595 (Tjmoutinho/Lactobacillus), a genome-scale metabolic model of Levilactobacillus brevis. It holds 3 reactions and 4 genes.
The model file names no subsystems; reactions are grouped by the subsystem or pathway that their identifiers have in BiGG, VMH, KEGG or MetaCyc, so a group may be only a fragment of its pathway.

- NAD + 4-Hydroxy-5-phenyltetrahydro-1,3-oxazin-2-one <=> NADH + H+ + 5-Phenyl-1,3-oxazinane-2,4-dione in the cytosol. 4-hydroxy-5-phenyltetrahydro-1,3-oxazin-2-one:NAD+ oxidoreductase (EC 1.1.1.1), encoded by 1580__SBML_DOT?SBML_DOT__peg_._1058 or 1580__SBML_DOT?SBML_DOT__peg_._1502 or 1580__SBML_DOT?SBML_DOT__peg_._2037 or 1580__SBML_DOT?SBML_DOT__peg_._997.
- NADH + H+ + Aldophosphamide <=> NAD + Alcophosphamide in the cytosol. alcophosphamide:NAD+ oxidoreductase (EC 1.1.1.1), encoded by 1580__SBML_DOT?SBML_DOT__peg_._1058 or 1580__SBML_DOT?SBML_DOT__peg_._1502 or 1580__SBML_DOT?SBML_DOT__peg_._2037 or 1580__SBML_DOT?SBML_DOT__peg_._997.
- NAD + 2-Phenyl-1,3-propanediol monocarbamate <=> NADH + H+ + 3-Carbamoyl-2-phenylpropionaldehyde in the cytosol. 2-phenyl-1,3-propanediol monocarbamate:NAD+ oxidoreductase (EC 1.1.1.1), encoded by 1580__SBML_DOT?SBML_DOT__peg_._1058 or 1580__SBML_DOT?SBML_DOT__peg_._1502 or 1580__SBML_DOT?SBML_DOT__peg_._2037 or 1580__SBML_DOT?SBML_DOT__peg_._997.

Genes: 1580__SBML_DOT?SBML_DOT__peg_._1058, 1580__SBML_DOT?SBML_DOT__peg_._1502, 1580__SBML_DOT?SBML_DOT__peg_._2037, 1580__SBML_DOT?SBML_DOT__peg_._997